# Thiamine metabolism - Sinorhizobium meliloti AK83
KEGG pathway smk00730
Organism: Sinorhizobium meliloti AK83 (Prokaryotes > Bacteria > Alphaproteobacteria > Sinorhizobium)
The steps and any description are KEGG's general ones. This genome's genes are matched to them by orthology.
Class: Metabolism > Metabolism of cofactors and vitamins

[Thiamine biosynthesis, prokaryotes, AIR (+ DXP/glycine) => TMP/TPP (module M00895, partly present)]
(1) Sulfur-carrier protein => Adenylyl-[sulfur-carrier protein]. Reaction R07459. No gene is listed for this step.
(2) Adenylyl-[sulfur-carrier protein] => Thiocarboxy-[sulfur-carrier protein]. Reaction R07461. No gene is listed for this step.
(3) New starting compound: Glycine => Iminoglycine. Glycine + Oxygen <=> Iminoglycine + Hydrogen peroxide (R07463, EC 1.4.3.19). Catalysed by glycine oxidase: Sinme_4215, Sinme_4547.
(4) 1-Deoxy-D-xylulose 5-phosphate + Iminoglycine + Thiocarboxy-[sulfur-carrier protein] => 2-[(2R,5Z)-2-Carboxy-4-methylthiazol-5(2H)-ylidene]ethyl phosphate. 1-Deoxy-D-xylulose 5-phosphate + Iminoglycine + Thiocarboxy-[sulfur-carrier protein] <=> 2-[(2R,5Z)-2-Carboxy-4-methylthiazol-5(2H)-ylidene]ethyl phosphate + Sulfur-carrier protein + 2 H2O (R10247, EC 2.8.1.10). Catalysed by thiazole synthase: Sinme_4213.
(5) 2-[(2R,5Z)-2-Carboxy-4-methylthiazol-5(2H)-ylidene]ethyl phosphate => 2-(2-Carboxy-4-methylthiazol-5-yl)ethyl phosphate. Reaction R09977. No gene is listed for this step.
(6) New starting compound: Aminoimidazole ribotide => 4-Amino-2-methyl-5-(phosphooxymethyl)pyrimidine. Aminoimidazole ribotide + S-Adenosyl-L-methionine <=> 4-Amino-2-methyl-5-(phosphooxymethyl)pyrimidine + 5'-Deoxyadenosine + L-Methionine + Formate + CO (R03472, EC 4.1.99.17). Catalysed by phosphomethylpyrimidine synthase: Sinme_4216.
(7) 4-Amino-2-methyl-5-(phosphooxymethyl)pyrimidine => 4-Amino-5-hydroxymethyl-2-methylpyrimidine diphosphate. ATP + 4-Amino-2-methyl-5-(phosphooxymethyl)pyrimidine <=> ADP + 4-Amino-5-hydroxymethyl-2-methylpyrimidine diphosphate (R04509, EC 2.7.4.7). Catalysed by hydroxymethylpyrimidine/phosphomethylpyrimidine kinase: Sinme_4627.
(8) 4-Amino-5-hydroxymethyl-2-methylpyrimidine diphosphate + 2-(2-Carboxy-4-methylthiazol-5-yl)ethyl phosphate => Thiamin monophosphate. 4-Amino-5-hydroxymethyl-2-methylpyrimidine diphosphate + 2-(2-Carboxy-4-methylthiazol-5-yl)ethyl phosphate <=> Thiamin monophosphate + Diphosphate + CO2 (R10712, EC 2.5.1.3). Catalysed by thiamine-phosphate pyrophosphorylase: Sinme_2835, Sinme_4212.
(9) Thiamin monophosphate => Thiamin diphosphate. Reaction R00617. No gene is listed for this step.

[Thiamine salvage pathway, HMP/HET => TMP (module M00899, partly present)]
(1) 5-(2-Hydroxyethyl)-4-methylthiazole => 4-Methyl-5-(2-phosphooxyethyl)thiazole. Reaction R04448. No gene is listed for this step.
(2) New starting compound: 4-Amino-5-hydroxymethyl-2-methylpyrimidine => 4-Amino-2-methyl-5-(phosphooxymethyl)pyrimidine. ATP + 4-Amino-5-hydroxymethyl-2-methylpyrimidine <=> ADP + 4-Amino-2-methyl-5-(phosphooxymethyl)pyrimidine (R03471, EC 2.7.1.49). Catalysed by hydroxymethylpyrimidine/phosphomethylpyrimidine kinase: Sinme_4627.
(3) 4-Amino-2-methyl-5-(phosphooxymethyl)pyrimidine => 4-Amino-5-hydroxymethyl-2-methylpyrimidine diphosphate. Reaction R04509 (Sinme_4627), as in step 7 of module M00895.
(4) 4-Amino-5-hydroxymethyl-2-methylpyrimidine diphosphate + 4-Methyl-5-(2-phosphooxyethyl)thiazole => Thiamin monophosphate. 4-Amino-5-hydroxymethyl-2-methylpyrimidine diphosphate + 4-Methyl-5-(2-phosphooxyethyl)thiazole <=> Diphosphate + Thiamin monophosphate (R03223, EC 2.5.1.3). Catalysed by thiamine-phosphate pyrophosphorylase: Sinme_2835, Sinme_4212.

[Further reactions]
  Thiamine => Thiamin diphosphate. ATP + Thiamine <=> AMP + Thiamin diphosphate (R00619, EC 2.7.6.2). Catalysed by thiamine pyrophosphokinase: Sinme_3247.
  Thiamin diphosphate => Thiamin triphosphate. Thiamin diphosphate + ADP <=> Thiamin triphosphate + AMP (R11319, EC 2.7.4.3). Catalysed by adenylate kinase: Sinme_1170.
  D-Glyceraldehyde 3-phosphate + Pyruvate => 1-Deoxy-D-xylulose 5-phosphate. Pyruvate + D-Glyceraldehyde 3-phosphate <=> 1-Deoxy-D-xylulose 5-phosphate + CO2 (R05636, EC 2.2.1.7). Catalysed by 1-deoxy-D-xylulose-5-phosphate synthase: Sinme_0587.
  [Enzyme]-cysteine + L-Cysteine => [Enzyme]-S-sulfanylcysteine. [Enzyme]-cysteine + L-Cysteine <=> [Enzyme]-S-sulfanylcysteine + L-Alanine (R07460, EC 2.8.1.7). Catalysed by cysteine desulfurase: Sinme_1640.
